One subsystem of eciML1515-bayesian (HanhanXioyoge/ECOMAP), a genome-scale metabolic model of Escherichia coli str. K-12 substr. MG1655: 242 reactions and 166 genes (part 1 of 2).
The model file names no subsystems; reactions are grouped by the subsystem or pathway that their identifiers have in BiGG, VMH, KEGG or MetaCyc, so a group may be only a fragment of its pathway.

- 2-Dehydro-L-gulonate + H+ + NADH + 1.29371e-05 prot_P37666 → D-Gluconate + NAD+ in the cytosol. 2-Dehydro-L-gulonate reductase to gluconate (NADH), encoded by ghrB [b3553].
- 2-Dehydro-L-gulonate + H+ + NADPH + 1.29371e-05 prot_P37666 → D-Gluconate + NADP+ in the cytosol. 2-Dehydro-L-gulonate reductase to gluconate (NADPH), encoded by ghrB [b3553].
- 2-Dehydro-L-gulonate + H+ + NADH + 1.29371e-05 prot_P37666 → L-Idonate + NAD+ in the cytosol. 2-dehydro-L-gulonate reductase (NADH), encoded by ghrB [b3553].
- L-Idonate + NAD+ + 0.0807508 prot_P39346 → 5-Dehydro-D-gluconate + H+ + NADH in the cytosol. L-idonate 5-dehydrogenase (reversible) (EC 1.1.1.264, 1.1.1.366), encoded by idnD [b4267].
- 5-Dehydro-D-gluconate + H+ + NADPH + 0.0208811 prot_P0A9P9 → D-Gluconate + NADP+ in the cytosol. 5-dehydro-D-gluconate reductase (EC 1.1.1.69), encoded by idnO [b4266].
- 5-Dehydro-D-gluconate + H+ + NADH + 0.0807508 prot_P39346 → L-Idonate + NAD+ in the cytosol. L-idonate 5-dehydrogenase (EC 1.1.1.264, 1.1.1.366), encoded by idnD [b4267].
- 5-Dehydro-D-gluconate + H+ + NADPH + 0.0807508 prot_P39346 → L-Idonate + NADP+ in the cytosol. L-indonate 5-dehydrogenase (NADP) (EC 1.1.1.264), encoded by idnD [b4267].
- 2-Dehydro-L-gulonate + H+ + NADPH + 1.29371e-05 prot_P37666 → L-Idonate + NADP+ in the cytosol. 2-dehydro-L-gulonate reductase (NADPH), encoded by ghrB [b3553].
- 2-hydroxycyclohepta-1,4,6-triene-1-carboxyl-CoA + H2O + 0.259154 prot_P77181 → 2-hydroxycyclohepta-1,4,6-triene-1-carboxylate + CoA in the cytosol. 2-hydroxycyclohepta-1,4,6-triene-1-carboxyl-CoA thioesterase, encoded by paaY [b1400].
- 3-hydroxycinnamic acid + H+ + NADH + O2 + 7.44188 prot_P77397 → 2,3-dihydroxicinnamic acid + H2O + NAD+ in the cytosol. 3-hydroxycinnamate hydroxylase (EC 1.14.13.127), encoded by mhpA [b0347].
- 2,3-dihydroxicinnamic acid + O2 + 0.327548 prot_P0ABR9 → H+ + 2-hydroxy-6-ketononatrienedioate in the cytosol. 2,3-dihydroxycinnamate 1,2-dioxygenase (EC 1.13.11.16), encoded by mhpB [b0348].
- H2O + 2-hydroxy-6-ketononatrienedioate + 4.43569 prot_P77044 → Fumarate + H+ + 2-Oxopent-4-enoate in the cytosol. 2-hydroxy-6-ketononotrienedioate hydrolase (EC 3.7.1.14), encoded by mhpC [b0349].
- H2O + 2-Oxopent-4-enoate + 0.0319636 prot_P77608 → 4-Hydroxy-2-oxopentanoate in the cytosol. 2-oxopent-4-enoate hydratase (EC 4.2.1.80), encoded by mhpD [b0350].
- 4-Hydroxy-2-oxopentanoate + 0.0282661 prot_P51020 → Acetaldehyde + Pyruvate in the cytosol. 4-hydroxy-2-oxopentanoate aldolase (EC 4.1.3.39, 4.1.2.n4), encoded by mhpE [b0352].
- Glyceraldehyde 3-phosphate + Pyruvate + 2.37678 prot_Q6BF16 → 2-Dehydro-3-deoxy-D-galactonate 6-phosphate in the cytosol. 2-dehydro-3-deoxy-6-phosphogalactonate aldolase (reversible) (EC 4.1.2.21, 4.1.2.55), encoded by dgoA [b4477].
- 2-Dehydro-3-deoxy-D-galactonate 6-phosphate + 2.37678 prot_Q6BF16 → Glyceraldehyde 3-phosphate + Pyruvate in the cytosol. 2-dehydro-3-deoxy-6-phosphogalactonate aldolase (EC 4.1.2.21, 4.1.2.55), encoded by dgoA [b4477].
- Glyceraldehyde 3-phosphate + H2O + 0.351563 prot_P77247 → D-Glyceraldehyde + Phosphate in the cytosol. Glyceraldehyde-3-phosphate phosphatase, encoded by hxpB [b1727].
- L-Lactaldehyde + Pyruvate + 0.0179692 prot_P76469 → 2-dehydro-3-deoxy-L-rhamnonate in the cytosol. 2-keto-3-deoxy-L-rhamnonate aldolase (reversible), encoded by yfaU [b2245].
- 2-dehydro-3-deoxy-L-rhamnonate + 0.0179692 prot_P76469 → L-Lactaldehyde + Pyruvate in the cytosol. 2-keto-3-deoxy-L-rhamnonate aldolase, encoded by yfaU [b2245].
- H2O + L-Lactaldehyde + NAD+ + 0.019068 prot_P25553 → 2 H+ + L-Lactate + NADH in the cytosol. Lactaldehyde dehydrogenase (EC 1.2.1.22), encoded by aldA [b1415].
- H+ + L-Lactaldehyde + NADH + 0.119023 prot_P0A9S1 → (S)-Propane-1,2-diol + NAD+ in the cytosol. Lacaldehyde reductase (S-propane-1,2-diol forming) (EC 1.1.1.77), encoded by fucO [b2799].
- (S)-Propane-1,2-diol + NAD+ + 0.119023 prot_P0A9S1 → H+ + L-Lactaldehyde + NADH in the cytosol. Lacaldehyde reductase (S-propane-1,2-diol forming) (reversible) (EC 1.1.1.77), encoded by fucO [b2799].
- H+ + L-Lactaldehyde + NADPH + 0.168791 prot_P75691 → (S)-Propane-1,2-diol + NADP+ in the cytosol. Lacaldehyde reductase (S-propane-1,2-diol forming), encoded by yahK [b0325].
- Dihydroxyacetone phosphate + L-Lactaldehyde + 0.920177 prot_P32169 → L-Rhamnulose 1-phosphate in the cytosol. Rhamnulose-1-phosphate aldolase (reversible) (EC 4.1.2.19), encoded by rhaD [b3902].
- L-Rhamnulose 1-phosphate + 0.218632 prot_P32169 → Dihydroxyacetone phosphate + L-Lactaldehyde in the cytosol. Rhamnulose-1-phosphate aldolase (EC 4.1.2.19), encoded by rhaD [b3902].
- Dihydroxyacetone phosphate + H2O + 5.28864 prot_P77475 → Dihydroxyacetone + Phosphate in the cytosol. Alkaline phosphatase (EC 3.1.3.2, 3.1.3.1), encoded by yqaB [b2690].
- Dihydroxyacetone + Phosphoenolpyruvate + 1.69129 prot_P37349 + 0.743984 prot_P76014 + 1.25625 prot_P76015 + 0.29977 prot_P0AA04 + 2.08948 prot_P08839 → Dihydroxyacetone phosphate + Pyruvate in the cytosol. Dihydroxyacetone phosphotransferase (EC 2.7.1.121), encoded by dhaK [b1200] and dhaM [b1198] and ptsI [b2416] and ptsH [b2415] and dhaL [b1199].
- Dihydroxyacetone phosphate + H+ + NADPH + 0.170762 prot_P0A6S7 → Glycerol 3-phosphate + NADP+ in the cytosol. Glycerol-3-phosphate dehydrogenase (NADP) (reversible) (EC 1.1.1.94), encoded by gpsA [b3608].
- Glycerol 3-phosphate + NADP+ + 0.170762 prot_P0A6S7 → Dihydroxyacetone phosphate + H+ + NADPH in the cytosol. Glycerol-3-phosphate dehydrogenase (NADP) (EC 1.1.1.94), encoded by gpsA [b3608].
- Pyruvate + Succinate + 0.46981 prot_P77541 → Methylisocitrate in the cytosol. Methylisocitrate lyase (reversible) (EC 4.1.3.30), encoded by prpB [b0331].
- Methylisocitrate + 0.46981 prot_P77541 → Pyruvate + Succinate in the cytosol. Methylisocitrate lyase (EC 4.1.3.30), encoded by prpB [b0331].
- Propanoyl-CoA + Succinate + 1.0529 prot_P52043 → Propionate (n-C3:0) + Succinyl-CoA in the cytosol. Propanoyl-CoA: succinate CoA-transferase (EC 2.8.3.1), encoded by scpC [b2920].
- ATP + Propionate (n-C3:0) + 0.100426 prot_P11868 → ADP + Propanoyl phosphate in the cytosol. Propionate kinase (reversible) (EC 2.7.2.15), encoded by tdcD [b3115].
- ADP + Propanoyl phosphate + 0.145454 prot_P11868 → ATP + Propionate (n-C3:0) in the cytosol. Propionate kinase (EC 2.7.2.15), encoded by tdcD [b3115].
- Succinyl-CoA + 0.450642 prot_P27253 → (S)-Methylmalonyl-CoA in the cytosol. Methylmalonyl-CoA mutase, encoded by scpA [b2917].
- H+ + (S)-Methylmalonyl-CoA + 0.0600267 prot_P52045 → CO2 + Propanoyl-CoA in the cytosol. Methylmalonyl-CoA decarboxylase (EC 4.1.1.9, 4.1.1.41), encoded by scpB [b2919].
- H2O + Oxaloacetate + Propanoyl-CoA + 0.520556 prot_P31660 → 2-Methylcitrate + CoA + H+ in the cytosol. 2-methylcitrate synthase (EC 2.3.3.5), encoded by prpC [b0333].
- 2-Methylcitrate + 20.8148 prot_P77243 → Cis-2-Methylaconitate + H2O in the cytosol. 2-methylcitrate dehydratase (EC 4.2.1.79), encoded by prpD [b0334].
- Cis-2-Methylaconitate + H2O + 16.9805 prot_P36683 → Methylisocitrate in the cytosol. 2-methylisocitrate dehydratase (EC 4.2.1.99), encoded by acnB [b0118].
- Methylisocitrate + 8.65722 prot_P36683 → Cis-2-Methylaconitate + H2O in the cytosol. 2-methylisocitrate dehydratase (reversible) (EC 4.2.1.99), encoded by acnB [b0118].
- NADP+ + Propanoyl-CoA + 0.140086 prot_P26646 → H+ + NADPH + Propenoyl-CoA in the cytosol. Propanoyl-CoA:NADP+ 2-oxidoreductase (EC 1.3.1.-, 1.3.1.84), encoded by yhdH [b3253].
- H+ + NADPH + Propenoyl-CoA + 0.136103 prot_P26646 → NADP+ + Propanoyl-CoA in the cytosol. Propanoyl-CoA:NADP+ 2-oxidoreductase (reversible) (EC 1.3.1.-, 1.3.1.84), encoded by yhdH [b3253].
- Phosphate + Propanoyl-CoA + 0.0142911 prot_P0A9M8 → CoA + Propanoyl phosphate in the cytosol. Phosphate acetyltransferase (EC 2.3.1.8, 2.3.1.222), encoded by pta [b2297].
- H2O + 2-dehydro-3-deoxy-L-rhamnonate + 0.249189 prot_P77215 → L-rhamnonate in the cytosol. L-rhamnonate dehydratase (reversible), encoded by rhmD [b2247].
- L-rhamnonate + 0.249189 prot_P77215 → H2O + 2-dehydro-3-deoxy-L-rhamnonate in the cytosol. L-rhamnonate dehydratase, encoded by rhmD [b2247].
- 3-(3-hydroxy-phenyl)propionate + H+ + NADH + O2 + 7.15637 prot_P77397 → 3-(2,3-Dihydroxyphenyl)propanoate + H2O + NAD+ in the cytosol. 3-(3-hydroxy-phenyl)propionate hydroxylase (EC 1.14.13.127), encoded by mhpA [b0347].
- 3-(2,3-Dihydroxyphenyl)propanoate + O2 + 0.27316 prot_P0ABR9 → H+ + 2-Hydroxy-6-oxonona-2,4-diene-1,9-dioate in the cytosol. 2,3-dihydroxypheylpropionate 1,2-dioxygenase (EC 1.13.11.16), encoded by mhpB [b0348].
- H2O + 2-Hydroxy-6-oxonona-2,4-diene-1,9-dioate + 4.43569 prot_P77044 → H+ + 2-Oxopent-4-enoate + Succinate in the cytosol. 2-hydroxy-6-ketonona-2,4-dienedioic acid hydrolase (EC 3.7.1.14), encoded by mhpC [b0349].
- 1,4-alpha-D-glucan + 0.00336176 prot_P26612 → Maltohexaose in the cytosol. Alpha-amylase, encoded by amyA [b1927].
- Maltose + Maltohexaose + 0.0717315 prot_P15977 → D-Glucose + Maltoheptaose in the cytosol. Amylomaltase (maltohexaose) (EC 2.4.1.25), encoded by malQ [b3416].
- Acetyl-CoA + D-Glucose + 0.337634 prot_P77791 → 6-Acetyl-D-glucose + CoA in the cytosol. D-glucose O-acetyltransferase (EC 2.3.1.79), encoded by maa [b0459].
- 6-Acetyl-D-glucose + CoA + 0.337634 prot_P77791 → Acetyl-CoA + D-Glucose in the cytosol. D-glucose O-acetyltransferase (reversible) (EC 2.3.1.79), encoded by maa [b0459].
- Acetyl-CoA + Butyrate (n-C4:0) + 0.0225345 prot_P76458 + 0.0219923 prot_P76459 → Acetate + Butanoyl-CoA in the cytosol. Acetyl-CoA:butyrate-CoA transferase (EC 2.8.3.8), encoded by atoA [b2222] and atoD [b2221].
- Acetyl-CoA + Hexanoate (n-C6:0) + 0.0225345 prot_P76458 + 0.0219923 prot_P76459 → Acetate + Hexanoyl-CoA (n-C6:0CoA) in the cytosol. Acetyl-CoA:hexanoate-CoA transferase (EC 2.8.3.8), encoded by atoA [b2222] and atoD [b2221].
- Acetyl-CoA + Maltose + 0.337634 prot_P77791 → Acetyl-maltose + CoA in the cytosol. Maltose O-acetyltransferase (EC 2.3.1.79), encoded by maa [b0459].
- Acetyl-maltose + CoA + 0.337634 prot_P77791 → Acetyl-CoA + Maltose in the cytosol. Maltose O-acetyltransferase (reversible) (EC 2.3.1.79), encoded by maa [b0459].
- Maltose + Maltotriose + 0.0243919 prot_P15977 → D-Glucose + Maltotetraose in the cytosol. Amylomaltase (maltotriose) (EC 2.4.1.25), encoded by malQ [b3416].
- D-Glucose + 2.76344 prot_P00944 → D-Fructose in the cytosol. Xylose isomerase (EC 5.3.1.5), encoded by xylA [b3565].
- ATP + D-Fructose + 0.644841 prot_P23917 → ADP + D-Fructose 6-phosphate + H+ in the cytosol. Hexokinase (D-fructose:ATP) (EC 2.7.1.1, 2.7.1.4), encoded by mak [b0394].
- D-Fructose 6-phosphate + 0.370974 prot_P32719 → Allulose 6-phosphate in the cytosol. Allulose 6-phosphate epimerase (reversible) (EC 5.1.3.-), encoded by alsE [b4085].
- Allulose 6-phosphate + 0.00212606 prot_P37351 → D-Allose 6-phosphate in the cytosol. Allose 6-phosphate isomerase (reversible) (EC 5.3.1.6), encoded by rpiB [b4090].
- D-Allose 6-phosphate + 0.731922 prot_P37351 → Allulose 6-phosphate in the cytosol. Allose 6-phosphate isomerase (EC 5.3.1.6), encoded by rpiB [b4090].
- Allulose 6-phosphate + 0.720937 prot_P32719 → D-Fructose 6-phosphate in the cytosol. Allulose 6-phosphate epimerase (EC 5.1.3.-), encoded by alsE [b4085].
- D-Fructose 6-phosphate + H+ + NADH + 0.086572 prot_P09424 → D-Mannitol 1-phosphate + NAD+ in the cytosol. Mannitol-1-phosphate 5-dehydrogenase (reversible) (EC 1.1.1.17), encoded by mtlD [b3600].
- D-Mannitol 1-phosphate + NAD+ + 1.07807 prot_P09424 → D-Fructose 6-phosphate + H+ + NADH in the cytosol. Mannitol-1-phosphate 5-dehydrogenase (EC 1.1.1.17), encoded by mtlD [b3600].
- D-Fructose 6-phosphate + 0.0844169 prot_P00946 → D-Mannose 6-phosphate in the cytosol. Mannose-6-phosphate isomerase (reversible) (EC 5.3.1.8), encoded by manA [b1613].
- D-Mannose 6-phosphate + 0.000505426 prot_P00946 → D-Fructose 6-phosphate in the cytosol. Mannose-6-phosphate isomerase (EC 5.3.1.8), encoded by manA [b1613].
- D-Fructose 6-phosphate + H+ + NADH + 0.0220465 prot_P05707 → NAD+ + D-Sorbitol 6-phosphate in the cytosol. Sorbitol-6-phosphate dehydrogenase (reversible) (EC 1.1.1.140), encoded by srlD [b2705].
- NAD+ + D-Sorbitol 6-phosphate + 0.0220465 prot_P05707 → D-Fructose 6-phosphate + H+ + NADH in the cytosol. Sorbitol-6-phosphate dehydrogenase (EC 1.1.1.140), encoded by srlD [b2705].
- D-Mannose 6-phosphate + 0.10391 prot_P24175 → D-Mannose 1-phosphate in the cytosol. Phosphomannomutase (reversible) (EC 5.4.2.8), encoded by cpsG [b2048].
- D-Mannose 1-phosphate + 3.1858 prot_P24175 → D-Mannose 6-phosphate in the cytosol. Phosphomannomutase (EC 5.4.2.8), encoded by cpsG [b2048].
- D-Fructose + 2.76344 prot_P00944 → D-Glucose in the cytosol. Xylose isomerase (reversible) (EC 5.3.1.5), encoded by xylA [b3565].
- Maltose + Maltotetraose + 0.0513092 prot_P15977 → D-Glucose + Maltopentaose in the cytosol. Amylomaltase (maltotetraose) (EC 2.4.1.25), encoded by malQ [b3416].
- Maltose + Maltopentaose + 0.0662808 prot_P15977 → D-Glucose + Maltohexaose in the cytosol. Amylomaltase (maltopentaose) (EC 2.4.1.25), encoded by malQ [b3416].
- H2O + Maltohexaose + 0.0219429 prot_P21517 → D-Glucose + Maltopentaose in the cytosol. Maltodextrin glucosidase (maltohexaose) (EC 3.2.1.20), encoded by malZ [b0403].
- H2O + Maltopentaose + 0.0236766 prot_P21517 → D-Glucose + Maltotetraose in the cytosol. Maltodextrin glucosidase (maltopentaose) (EC 3.2.1.20, 3.2.1.74), encoded by malZ [b0403].
- H2O + Maltotetraose + 0.036391 prot_P21517 → D-Glucose + Maltotriose in the cytosol. Maltodextrin glucosidase (maltotetraose), encoded by malZ [b0403].
- H2O + Maltotriose + 0.0192938 prot_P21517 → D-Glucose + Maltose in the cytosol. Maltodextrin glucosidase (maltotriose) (EC 3.2.1.20), encoded by malZ [b0403].
- D-Glucose 1-phosphate + Maltotetraose + 0.661711 prot_P00490 → Maltopentaose + Phosphate in the cytosol. Maltodextrin phosphorylase (maltopentaose) (reversible) (EC 2.4.1.1), encoded by malP [b3417].
- Maltopentaose + Phosphate + 0.497921 prot_P00490 → D-Glucose 1-phosphate + Maltotetraose in the cytosol. Maltodextrin phosphorylase (maltopentaose) (EC 2.4.1.1), encoded by malP [b3417].
- D-Glucose 1-phosphate + Maltopentaose + 0.743935 prot_P00490 → Maltohexaose + Phosphate in the cytosol. Maltodextrin phosphorylase (maltohexaose) (reversible) (EC 2.4.1.1), encoded by malP [b3417].
- Maltohexaose + Phosphate + 0.497921 prot_P00490 → D-Glucose 1-phosphate + Maltopentaose in the cytosol. Maltodextrin phosphorylase (maltohexaose) (EC 2.4.1.1), encoded by malP [b3417].
- D-Glucose 1-phosphate + Maltohexaose + 0.646401 prot_P00490 → Maltoheptaose + Phosphate in the cytosol. Maltodextrin phosphorylase (maltoheptaose) (reversible) (EC 2.4.1.1), encoded by malP [b3417].
- H2O + Maltoheptaose + 0.018802 prot_P21517 → D-Glucose + Maltohexaose in the cytosol. Maltodextrin glucosidase (maltoheptaose) (EC 3.2.1.20), encoded by malZ [b0403].
- Maltoheptaose + Phosphate + 0.770869 prot_P00490 → D-Glucose 1-phosphate + Maltohexaose in the cytosol. Maltodextrin phosphorylase (maltoheptaose) (EC 2.4.1.1), encoded by malP [b3417].
- D-Glucose 1-phosphate + UDPgalactose + 0.0141189 prot_P09148 → Alpha-D-Galactose 1-phosphate + UDPglucose in the cytosol. UDPglucose--hexose-1-phosphate uridylyltransferase (reversible) (EC 2.7.7.12), encoded by galT [b0758].
- ADP + Alpha-D-Galactose 1-phosphate + H+ + 23.0233 prot_P0A6T3 → ATP + D-Galactose in the cytosol. Galactokinase (reversible) (EC 2.7.1.6), encoded by galK [b0757].
- ATP + D-Galactose + 0.078847 prot_P0A6T3 → ADP + Alpha-D-Galactose 1-phosphate + H+ in the cytosol. Galactokinase (EC 2.7.1.6), encoded by galK [b0757].
- Alpha-D-Galactose 1-phosphate + UDPglucose + 0.0141189 prot_P09148 → D-Glucose 1-phosphate + UDPgalactose in the cytosol. UDPglucose--hexose-1-phosphate uridylyltransferase (EC 2.7.7.12), encoded by galT [b0758].
- UDPgalactose + 0.0207028 prot_P09147 → UDPglucose in the cytosol. UDPglucose 4-epimerase (reversible) (EC 5.1.3.2), encoded by galE [b0759].
- D-Glucose 6-phosphate + UDPglucose + 2.03999 prot_P31677 → H+ + Alpha,alpha'-Trehalose 6-phosphate + UDP in the cytosol. Alpha,alpha-trehalose-phosphate synthase (UDP-forming) (EC 2.4.1.15), encoded by otsA [b1896].
- H2O + Alpha,alpha'-Trehalose 6-phosphate + 0.138537 prot_P28904 → D-Glucose 6-phosphate + D-Glucose in the cytosol. Trehalose-6-phosphate hydrolase (EC 3.2.1.93, 3.2.1.122), encoded by treC [b4239].
- D-Glucose 6-phosphate + L-Lysine + 3.03899 prot_P0AC00 → Fructoselysine Phosphate + H2O in the cytosol. Fructoselysine phosphate deglycase (reversible), encoded by frlB [b3371].
- Fructoselysine Phosphate + H2O + 2.32155 prot_P0AC00 → D-Glucose 6-phosphate + L-Lysine in the cytosol. Fructoselysine phosphate deglycase, encoded by frlB [b3371].
- H2O + Alpha,alpha'-Trehalose 6-phosphate + 0.55508 prot_P31678 → Phosphate + Trehalose in the cytosol. Trehalose-phosphatase (EC 3.1.3.12), encoded by otsB [b1897].
- H2O + Trehalose + 0.0889126 prot_P62601 → 2 D-Glucose in the cytosol. Alpha,alpha-trehalase (EC 3.2.1.28), encoded by treF [b3519].
- UDPglucose + 0.00831927 prot_P09147 → UDPgalactose in the cytosol. UDPglucose 4-epimerase (EC 5.1.3.2), encoded by galE [b0759].
- 1,4-alpha-D-glucan [periplasm] + 0.00449389 prot_P25718 [cytosol] → Maltohexaose [periplasm]. Alpha-amylase (periplasm), encoded by malS [b3571].
- N-acetylmuramate 6-phosphate + H2O + 1.52144 prot_P76535 → N-Acetyl-D-glucosamine 6-phosphate + D-Lactate in the cytosol. N-acetylmuramate 6-phosphate hydrolase (EC 4.2.1.126), encoded by murQ [b2428].
- N-Acetyl-D-glucosamine 6-phosphate + H2O + 0.141956 prot_P0AF18 → Acetate + D-Glucosamine 6-phosphate in the cytosol. N-acetylglucosamine-6-phosphate deacetylase (EC 3.5.1.25), encoded by nagA [b0677].
- D-Glucosamine 6-phosphate + H2O + 0.00459475 prot_P0A759 → D-Fructose 6-phosphate + Ammonium in the cytosol. Glucosamine-6-phosphate deaminase (EC 3.5.99.6), encoded by nagB [b0678].
- N-Acetyl-D-glucosamine 6-phosphate + 0.748817 prot_P0A761 → N-Acetyl-D-mannosamine 6-phosphate in the cytosol. N-acetylmannosamine 6-phosphate epimerase (reversible) (EC 5.1.3.9), encoded by nanE [b3223].
- N-Acetyl-D-mannosamine 6-phosphate + 0.916052 prot_P0A761 → N-Acetyl-D-glucosamine 6-phosphate in the cytosol. N-acetylmannosamine 6-phosphate epimerase (EC 5.1.3.9), encoded by nanE [b3223].
- N-Acetylneuraminate + 0.748232 prot_P0A6L4 → N-Acetyl-D-mannosamine + Pyruvate in the cytosol. N-Acetylneuraminate lyase (EC 4.1.3.3), encoded by nanA [b3225].
- N-Acetyl-D-mannosamine + ATP + 0.120782 prot_P45425 → N-Acetyl-D-mannosamine 6-phosphate + ADP + H+ in the cytosol. N-acetyl-D-mannosamine kinase (EC 2.7.1.60), encoded by nanK [b3222].
- Adenosine + H2O + 0.522816 prot_P22564 → Adenine + D-Ribose in the cytosol. Adenosine hydrolase (EC 3.2.2.8, 3.2.2.7, 3.2.2.1), encoded by rihC [b0030].
- ATP + D-Ribose + 0.187612 prot_P0A9J6 → ADP + H+ + Alpha-D-Ribose 5-phosphate in the cytosol. Ribokinase (EC 2.7.1.15), encoded by rbsK [b3752].
- Alpha-D-Ribose 5-phosphate + 0.113212 prot_P0A6K6 → Alpha-D-Ribose 1-phosphate in the cytosol. Phosphopentomutase (reversible) (EC 5.4.2.7, 5.4.2.2), encoded by deoB [b4383].
- Alpha-D-Ribose 1-phosphate + 0.113212 prot_P0A6K6 → Alpha-D-Ribose 5-phosphate in the cytosol. Phosphopentomutase (EC 5.4.2.7, 5.4.2.2), encoded by deoB [b4383].
- ATP + Alpha-D-Ribose 1-phosphate → ADP + H+ + D-Ribose 1,5-bisphosphate in the cytosol. Ribose 1-phosphokinase, no gene assigned.
- ATP + D-Ribose 1,5-bisphosphate + 1.77134 prot_P16690 → ADP + 5-Phospho-alpha-D-ribose 1-diphosphate in the cytosol. Ribose-1,5-bisphosphokinase (EC 2.7.4.23), encoded by phnN [b4094].
- Butanal + H2O + NAD+ → Butyrate (n-C4:0) + 2 H+ + NADH in the cytosol. Aldehyde dehydrogenase (butanal, NAD), no gene assigned.
- D-Allose + ATP + 0.199888 prot_P32718 → ADP + D-Allose 6-phosphate + H+ in the cytosol. Allose kinase (EC 2.7.1.55), encoded by alsK [b4084].
- ATP + Methylphosphonic acid + 0.343125 prot_P16679 + 0.539625 prot_P16687 + 0.292042 prot_P16686 + 0.229722 prot_P16685 → Adenine + ?-D-ribose-1-methylphosphonate-5-triphosphate in the cytosol. ?-D-ribose 1-methylphosphonate 5-triphosphate synthase, encoded by phnL [b4096] and phnH [b4100] and phnI [b4099] and phnG [b4101].
- H2O + ?-D-ribose-1-methylphosphonate-5-triphosphate + 0.00782134 prot_P16689 → H+ + Diphosphate + ?-D-ribose-1-methylphosphonate 5-phosphate in the cytosol. RPnTP hydrolase, encoded by phnM [b4095].
- ?-D-ribose-1-methylphosphonate 5-phosphate + 0.0645681 prot_P16688 → Methane + 5-phospho-?-D-ribose 1,2-cyclic phosphate in the cytosol. Carbon-phosphorous lyase, encoded by phnJ [b4098].
- H2O + 5-phospho-?-D-ribose 1,2-cyclic phosphate + 1.88672 prot_P16692 → H+ + D-Ribose 1,5-bisphosphate in the cytosol. 5-phospho-?-D-ribosyl 1,2-cyclic phosphate phosphodiesterase, encoded by phnP [b4092].
- L-ascorbate-6-phosphate + H2O + 1.28021 prot_P39300 → 3-keto-L-gulonate-6-phosphate + H+ in the cytosol. L-ascorbate 6-phosphate lactonase (EC 3.1.1.-), encoded by ulaG [b4192].
- Cholate c + NAD+ + 0.0492623 prot_P0AET8 → 3?,12?-dihydroxy-7-oxo-5?-cholan-24-oate + H+ + NADH in the cytosol. 7-?-hydroxysteroid dehydrogenase, encoded by hdhA [b1619].
- Trans-Cinnamate + H+ + NADH + O2 + 0.0787997 prot_P0ABR5 + 0.0317286 prot_Q47140 + 0.017467 prot_P0ABW0 + 0.0678051 prot_P77650 → Cis-3-(3-carboxyethenyl)-3,5-cyclohexadiene-1,2-diol + NAD+ in the cytosol. Cinnamate dioxygenase (EC 1.14.12.19), encoded by hcaD [b2542] and hcaE [b2538] and hcaC [b2540] and hcaF [b2539].
- Cis-3-(3-carboxyethenyl)-3,5-cyclohexadiene-1,2-diol + NAD+ + 2.25559 prot_P0CI31 → 2,3-dihydroxicinnamic acid + H+ + NADH in the cytosol. 2,3-dihydroxycinnamate dehydrogenase (EC 1.3.1.87), encoded by hcaB [b2541].

Subsystem: Alternate Carbon Metabolism